AGORA2 Streptococcus pneumoniae GA47901: Propanoate metabolism
Organism: Streptococcus pneumoniae GA47901
3 reactions and 4 genes.

1. 2-Oxobutanoate formate lyase (OBTFL), EC 2.3.1.54
   2-Oxobutanoate + CoA → Formate + Propanoyl-CoA  (cytosol)
   Genes: SPAR120_RS05485 or SPAR120_RS04470

2. Phosphate acetyltransferase (PTA2), EC 2.3.1.8
   phosphate + Propanoyl-CoA → CoA + Propanoyl phosphate  (cytosol)
   Genes: SPAR120_RS08405

3. Propionate kinase (PPAKr), EC 2.7.2.1
   ADP + Propanoyl phosphate ⇌ ATP + Propionate  (cytosol)
   Genes: SPAR120_RS12805